Degradation of aromatic compounds - Edwardsiella piscicida C07-087
KEGG pathway etc01220
Organism: Edwardsiella piscicida C07-087 (Prokaryotes > Bacteria > Enterobacteria > Edwardsiella)
Projected from a reference pathway through KEGG orthologs, so not all of it need apply to this organism.
Class: Pathway map

[Reactions]
  Acetaldehyde => Acetyl-CoA. Acetaldehyde + CoA + NAD+ <=> Acetyl-CoA + NADH + H+ (R00228, EC 1.2.1.10). Catalysed by acetaldehyde dehydrogenase / alcohol dehydrogenase: ETAC_07080.
  Phenol => 4-Hydroxybenzoate. 4-Hydroxybenzoate <=> Phenol + CO2 (R01238, EC 4.1.1.61). Catalysed by flavin prenyltransferase: ETAC_11400.
  1-Hydroxymethylnaphthalene => 1-Naphthaldehyde. 1-Hydroxymethylnaphthalene + NAD+ <=> 1-Naphthaldehyde + NADH + H+ (R06917, EC 1.1.1.1). Catalysed by acetaldehyde dehydrogenase / alcohol dehydrogenase: ETAC_07080; alcohol dehydrogenase: ETAC_03725.
  (2-Naphthyl)methanol => 2-Naphthaldehyde. (2-Naphthyl)methanol + NAD+ <=> 2-Naphthaldehyde + NADH + H+ (R06927, EC 1.1.1.1). Catalysed by acetaldehyde dehydrogenase / alcohol dehydrogenase: ETAC_07080; alcohol dehydrogenase: ETAC_03725.
